Ureide biosynthesis in Pseudomonas aeruginosa PAO1
Subsystem of genome-scale metabolic model for Pseudomonas aeruginosa PAO1 (medeirosfilho1/Integration-paeruginosa), a genome-scale metabolic model of Pseudomonas aeruginosa PAO1. It holds 4 reactions and 3 genes.

1. Uricase (rxn01523), EC 1.7.3.3
   H2O + O2 + Urate => H2O2 + 5-Hydroxyisourate  (cytosol)
   Genes: PA2366
   Note: PROTEIN_ASSOCIATION: PA2366
PROTEIN_CLASS: 1.7.3.3
SOURCE: Curation
DGR: -0.64
DGR_ERROR: 3.82
KEGG: R02106
METACYC: URATE-OXIDASE-RXN.c
BIGG: null
IMO1056: null
KEGG_PATHWAY: Purine metabolism
METACYC_PATHWAY: AROMATIC-COMPOUNDS-DEGRADATION|Biosynthesis|Degradation|P165-PWY|PWY-5691|Polyamine-Biosynthesis|URSIN-PWY|Urate-Degradation
MODELSEED_PATHWAY: Scenario:Purine Utilization/Hypoxanthine to Allantoin;Scenario:Purine Utilization/Guanine to Allantoin
REFERENCES: null

2. 5-Hydroxyisourate amidohydrolase (rxn04453), EC 3.5.2.17
   H2O + 5-Hydroxyisourate => H+ + 5-Hydroxy-2-oxo-4-ureido-2,5-dihydro-1H-imidazole-5-carboxylate  (cytosol)
   Genes: PA1518
   Note: PROTEIN_ASSOCIATION: PA1518
PROTEIN_CLASS: 3.5.2.17
SOURCE: Curation
DGR: -24.79
DGR_ERROR: 3.47
KEGG: R06601
METACYC: 3.5.2.17-RXN.c
BIGG: null
IMO1056: null
KEGG_PATHWAY: Purine metabolism
METACYC_PATHWAY: AROMATIC-COMPOUNDS-DEGRADATION|Biosynthesis|Degradation|P165-PWY|PWY-5691|Polyamine-Biosynthesis|URSIN-PWY|Urate-Degradation
MODELSEED_PATHWAY: Scenario:Purine Utilization/Hypoxanthine to Allantoin;Scenario:Purine Utilization/Guanine to Allantoin
REFERENCES: null

3. rxn04456, EC 4.1.1.-
   H+ + 5-Hydroxy-2-oxo-4-ureido-2,5-dihydro-1H-imidazole-5-carboxylate => CO2 + (S)-Allantoin  (cytosol)
   Genes: PA1516
   Note: PROTEIN_ASSOCIATION: PA1516
PROTEIN_CLASS: 4.1.1.97
SOURCE: Opt208964
DGR: -9.78
DGR_ERROR: 1.15
KEGG: R06604
METACYC: RXN-6201.c
BIGG: null
IMO1056: null
KEGG_PATHWAY: Purine metabolism
METACYC_PATHWAY: AROMATIC-COMPOUNDS-DEGRADATION|Biosynthesis|Degradation|P165-PWY|PWY-5691|Polyamine-Biosynthesis|URSIN-PWY|Urate-Degradation
MODELSEED_PATHWAY: Scenario:Purine Utilization/Hypoxanthine to Allantoin;Scenario:Purine Utilization/Guanine to Allantoin
REFERENCES: null

4. rxn04457
   H+ + 5-Hydroxy-2-oxo-4-ureido-2,5-dihydro-1H-imidazole-5-carboxylate => CO2 + (R)-Allantoin  (cytosol)
   Genes: PA1516
   Note: PROTEIN_ASSOCIATION: PA1516
PROTEIN_CLASS: 4.1.1.97
SOURCE: Opt208964
DGR: -9.78
DGR_ERROR: 1.15
KEGG: R06605
METACYC: null
BIGG: null
IMO1056: null
KEGG_PATHWAY: Purine metabolism
METACYC_PATHWAY: null
MODELSEED_PATHWAY: Scenario:Purine Utilization/Hypoxanthine to Allantoin;Scenario:Purine Utilization/Guanine to Allantoin
REFERENCES: null

Genes: PA1516, PA2366, PA1518